Fatty acid biosynthesis in Bartonella quintana str. Toulouse
Subsystem of Bquint_GEM (Emigarsan/Bartonella_analysis), a genome-scale metabolic model of Bartonella quintana str. Toulouse. It holds 22 reactions and 9 genes.
The model file names no subsystems; reactions are grouped by the subsystem or pathway that their identifiers have in BiGG, VMH, KEGG or MetaCyc, so a group may be only a fragment of its pathway.

reaction | equation | compartment | EC | gene rule | PMID
rxn06672_c0: biotin-carboxyl-carrier-protein:carbon-dioxide ligase (ADP-forming) | ATP + H2CO3 + Holo-[carboxylase] -> ADP + Phosphate + H+ + Carboxybiotin-carboxyl-carrier protein | cytosol_0 | 6.3.4.14 | 283165.10.peg.781 | -
rxn05324_c0: Dodecanoyl acyl carrier protein malonyl CoA C acyltransferasedecarboxylating oxoacyl and enoyl reducing | NADH + (2E)-Dodecenoyl-[acp] + H+ -> NAD + Dodecanoyl-ACP | cytosol_0 | 1.3.1.9, 2.3.1.86 | 283165.10.peg.435 or 283165.10.peg.148 | -
rxn05345_c0: dodecanoyl acyl carrier protein malonyl acyl carrier protein C acyltransferase decarboxylating | Dodecanoyl-ACP + Malonyl-acyl-carrierprotein- -> CO2 + 3-oxotetradecanoyl-acp + ACP | cytosol_0 | 2.3.1.179, 2.3.1.180, 2.3.1.41 | 283165.10.peg.562 or 283165.10.peg.649 or 283165.10.peg.650 or 283165.10.peg.149 | -
rxn05342_c0: 3R 3 Hydroxytetradecanoyl acyl carrier protein NADP plus oxidoreductase | NADPH + 3-oxotetradecanoyl-acp + H+ -> NADP + HMA | cytosol_0 | 1.1.1.100, 2.3.1.85, 2.3.1.86 | 283165.10.peg.560 | -
rxn05465_c0: Malonyl CoA acyl carrier protein S malonyltransferase | H+ + Malonyl-CoA + ACP -> CoA + Malonyl-acyl-carrierprotein- | cytosol_0 | 2.3.1.39, 2.3.1.85, 2.3.1.86 | 283165.10.peg.559 | -
rxn05346_c0: butyryl acyl carrier protein malonyl acyl carrier protein C acyltransferase decarboxylating | Butyryl-ACP + Malonyl-acyl-carrierprotein- -> CO2 + 3-Oxohexanoyl-[acp] + ACP | cytosol_0 | 2.3.1.179, 2.3.1.180, 2.3.1.41 | 283165.10.peg.562 or 283165.10.peg.649 or 283165.10.peg.650 or 283165.10.peg.149 | -
rxn05337_c0: (3R)-3-Hydroxyhexanoyl-[acyl-carrier-protein]:NADP+ oxidoreductase | NADPH + 3-Oxohexanoyl-[acp] + H+ -> NADP + D-3-Hydroxyhexanoyl-[acp] | cytosol_0 | 1.1.1.100, 2.3.1.85, 2.3.1.86 | 283165.10.peg.560 | -
rxn05350_c0: hexanoyl acyl carrier protein malonyl acyl carrier protein C acyltransferase decarboxylating | Hexanoyl-ACP + Malonyl-acyl-carrierprotein- -> CO2 + 3-oxooctanoyl-acp + ACP | cytosol_0 | 2.3.1.179, 2.3.1.180, 2.3.1.41 | 283165.10.peg.562 or 283165.10.peg.649 or 283165.10.peg.650 or 283165.10.peg.149 | -
rxn05341_c0: (3R)-3-Hydroxyoctanoyl-[acyl-carrier-protein]:NADP+ oxidoreductase | NADPH + H+ + 3-oxooctanoyl-acp -> NADP + (R)-3-Hydroxyoctanoyl-[acyl-carrier protein] | cytosol_0 | 1.1.1.100, 2.3.1.85, 2.3.1.86 | 283165.10.peg.560 | -
rxn05348_c0: Decanoyl acyl carrier protein malonyl acyl carrier protein C acyltransferase decarboxylating | Decanoyl-ACP + Malonyl-acyl-carrierprotein- -> CO2 + 3-oxododecanoyl-acp + ACP | cytosol_0 | 2.3.1.179, 2.3.1.180, 2.3.1.41 | 283165.10.peg.562 or 283165.10.peg.649 or 283165.10.peg.650 or 283165.10.peg.149 | -
rxn05340_c0: (3R)-3-Hydroxydodecanoyl-[acyl-carrier-protein]:NADP+ oxidoreductase | NADPH + 3-oxododecanoyl-acp + H+ -> NADP + D-3-Hydroxydodecanoyl-[acp] | cytosol_0 | 1.1.1.100, 2.3.1.85, 2.3.1.86 | 283165.10.peg.560 | -
rxn05344_c0: Tetradecanoyl acyl carrier protein malonyl acyl carrier protein C acyltransferase decarboxylating | Myristoyl-ACP + Malonyl-acyl-carrierprotein- -> CO2 + 3-oxohexadecanoyl-acp + ACP | cytosol_0 | 2.3.1.179, 2.3.1.180, 2.3.1.41 | 283165.10.peg.562 or 283165.10.peg.649 or 283165.10.peg.650 or 283165.10.peg.149 | -
rxn05336_c0: (3R)-3-Hydroxypalmitoyl-[acyl-carrier-protein]:NADP+ oxidoreductase | NADPH + 3-oxohexadecanoyl-acp + H+ -> NADP + R-3-hydroxypalmitoyl-acyl-carrierprotein- | cytosol_0 | 1.1.1.100, 2.3.1.85, 2.3.1.86 | 283165.10.peg.560 | -
rxn05343_c0: Octanoyl acyl carrier protein malonyl acyl carrier protein C acyltransferase decarboxylating | Octanoyl-ACP + Malonyl-acyl-carrierprotein- -> CO2 + 3-oxodecanoyl-acp + ACP | cytosol_0 | 2.3.1.179, 2.3.1.180, 2.3.1.41 | 283165.10.peg.562 or 283165.10.peg.649 or 283165.10.peg.650 or 283165.10.peg.149 | -
rxn05338_c0: (3R)-3-Hydroxydecanoyl-[acyl-carrier-protein]:NADP+ oxidoreductase | NADPH + H+ + 3-oxodecanoyl-acp -> NADP + (R)-3-Hydroxydecanoyl-[acyl-carrier protein] | cytosol_0 | 1.1.1.100, 2.3.1.85, 2.3.1.86 | 283165.10.peg.560 | -
rxn05327_c0: Decanoyl acyl carrier protein malonyl CoA C acyltransferasedecarboxylating oxoacyl and enoyl reducing | NADH + (2E)-Decenoyl-[acp] + H+ -> NAD + Decanoyl-ACP | cytosol_0 | 1.3.1.9, 2.3.1.86 | 283165.10.peg.435 or 283165.10.peg.148 | -
rxn05322_c0: Butyryl acyl carrier protein malonyl CoA C acyltransferasedecarboxylating oxoacyl and enoyl reducing | NADH + But-2-enoyl-[acyl-carrier protein] + H+ -> NAD + Butyryl-ACP | cytosol_0 | 1.3.1.9, 2.3.1.86 | 283165.10.peg.148 or 283165.10.peg.435 | -
rxn05325_c0: Octanoyl acyl carrier protein malonyl CoA C acyltransferasedecarboxylating oxoacyl and enoyl reducing | NADH + H+ + (2E)-Octenoyl-[acp] -> NAD + Octanoyl-ACP | cytosol_0 | 1.3.1.9, 2.3.1.86 | 283165.10.peg.148 or 283165.10.peg.435 | -
rxn05339_c0: (3R)-3-Hydroxybutanoyl-[acyl-carrier protein]:NADP+ oxidoreductase | NADPH + Acetoacetyl-ACP + H+ -> NADP + (R)-3-Hydroxybutanoyl-[acyl-carrier protein] | cytosol_0 | 1.1.1.100, 2.3.1.85, 2.3.1.86 | 283165.10.peg.560 | -
rxn05328_c0: Hexadecanoyl acyl carrier protein malonyl CoA C acyltransferasedecarboxylating oxoacyl and enoyl reducing | NADH + H+ + (2E)-Hexadecenoyl-[acp] -> NAD + hexadecanoyl-acp | cytosol_0 | 1.3.1.9, 2.3.1.86 | 283165.10.peg.148 or 283165.10.peg.435 | -
rxn05323_c0: Tetradecanoyl acyl carrier protein malonyl CoA C acyltransferasedecarboxylating oxoacyl and enoyl reducing | NADH + (2E)-Tetradecenoyl-[acp] + H+ -> NAD + Myristoyl-ACP | cytosol_0 | 1.3.1.9, 2.3.1.86 | 283165.10.peg.435 or 283165.10.peg.148 | -
rxn05326_c0: Hexanoyl acyl carrier protein malonyl CoA C acyltransferasedecarboxylating oxoacyl and enoyl reducing | NADH + H+ + (2E)-Hexenoyl-[acp] -> NAD + Hexanoyl-ACP | cytosol_0 | 1.3.1.9, 2.3.1.86 | 283165.10.peg.435 or 283165.10.peg.148 | -

Genes: 283165.10.peg.562, 283165.10.peg.649, 283165.10.peg.650, 283165.10.peg.149, 283165.10.peg.781, 283165.10.peg.435, 283165.10.peg.148, 283165.10.peg.560, 283165.10.peg.559